AGORA2 Enterococcus faecalis SF350: Purine catabolism
Organism: Enterococcus faecalis SF350
12 reactions and 12 genes.

reaction | equation | compartment | EC | gene rule | PMID
5aizc decarboxylase | 5-amino-1-(5-phospho-D-ribosyl)imidazole-4-carboxylate + proton -> 5-amino-1-(5-phospho-D-ribosyl)imidazole + Carbon dioxide | cytosol | 4.1.1.21 | ((WUG_RS09600 or WUG_RS07770) and WUG_RS07775) or (WUG_RS07770 or WUG_RS09600) or WUG_RS07775 | -
Adenosine Deaminase | Adenosine + Water + proton -> Inosine + Ammonium | cytosol | 3.5.4.4 | WUG_RS14135 | -
Purine-Nucleoside Phosphorylase (Inosine) | Inosine + hydrogenphosphate <-> Hypoxanthine + alpha-D-Ribose 1-phosphate | cytosol | 2.4.2.1, 2.4.2.15 | WUG_RS14195 or WUG_RS14200 | -
Purine-Nucleoside Phosphorylase (Deoxyinosine) | Deoxyinosine + hydrogenphosphate <-> 2-Deoxy-D-ribose 1-phosphate + Hypoxanthine | cytosol | 2.4.2.1, 2.4.2.4 | WUG_RS14200 or WUG_RS14195 | -
Purine-Nucleoside Phosphorylase (Deoxyadenosine) | 2-deoxyadenosine + hydrogenphosphate <-> 2-Deoxy-D-ribose 1-phosphate + Adenine | cytosol | 2.4.2.1 | WUG_RS14195 or WUG_RS14200 | -
Purine-Nucleoside Phosphorylase (Deoxyguanosine) | Deoxyguanosine + hydrogenphosphate <-> 2-Deoxy-D-ribose 1-phosphate + Guanine | cytosol | 2.4.2.1, 2.4.2.4 | WUG_RS14195 or WUG_RS14200 | -
Purine-Nucleoside Phosphorylase (Guanosine) | Guanosine + hydrogenphosphate <-> Guanine + alpha-D-Ribose 1-phosphate | cytosol | 2.4.2.1, 2.4.2.15 | WUG_RS14195 or WUG_RS14200 | -
adenosine hydrolase | Adenosine + Water -> Adenine + D-ribose | cytosol | 3.2.2.8 | WUG_RS08280 | -
allantoinase | Allantoin + Water -> allantoate + proton | cytosol | 3.5.2.5 | WUG_RS17330 | -
5-Nucleotidase (IMP) | Water + IMP -> Inosine + hydrogenphosphate | cytosol | 3.1.3.5, 3.1.3.99 | WUG_RS13685 | -
xanthine phosphoribosyltransferase | 5-Phospho-alpha-D-ribose 1-diphosphate + Xanthine -> Diphosphate + Xanthosine 5-phosphate | cytosol | 2.4.2.22, 2.4.2.8 | WUG_RS14555 or WUG_RS09615 | -
Xanthine:NAD+ Oxidoreductase | Water + Nicotinamide adenine dinucleotide + Xanthine -> proton + Nicotinamide adenine dinucleotide - reduced + Urate | cytosol | 1.17.1.4 | unknown gene and WUG_RS10390 and WUG_RS10390 | -